Methionine Metabolism in Bacillus subtilis subsp. subtilis str. 168
Subsystem of il1_transposed_filled_constrained (YahyaFarooqi/AntiGEM), a genome-scale metabolic model of Bacillus subtilis subsp. subtilis str. 168. It holds 7 reactions and 6 genes.
The model file names no subsystems; reactions are grouped by the subsystem or pathway that their identifiers have in BiGG, VMH, KEGG or MetaCyc, so a group may be only a fragment of its pathway.

- S-Adenosyl-L-methionine + Cytosine <-> 5-Methylcytosine + S-Adenosyl-L-homocysteine + H+ in the cytosol. Cytosine 5 methyltransferase (EC 2.1.1.37), encoded by mtbP.
- L-Homoserine + Succinyl-CoA <-> CoA + O-Succinyl-L-homoserine in the cytosol. Homoserine O-succinyltransferase (EC 2.3.1.46), encoded by metAA.
- Hydrogen sulfide + O-Succinyl-L-homoserine -> L-Homocysteine + Succinate in the cytosol. O succinylhomoserine lyase  H2S (EC 2.5.1.48, 2.5.1.-), encoded by metI.
- L-Homocysteine + L-Serine -> L-Cystathionine + H2O in the cytosol. Cystathionine beta synthase (EC 4.2.1.22), encoded by mccA.
- L-Cystathionine + H2O -> 2-Oxobutanoate + L-Cysteine + Ammonium in the cytosol. Cystathionine g lyase (EC 4.4.1.1), encoded by mccB.
- 5-Methyltetrahydrofolate + L-Homocysteine -> H+ + L-Methionine + 5,6,7,8-Tetrahydrofolate in the cytosol. Methionine synthase (EC 2.1.1.13), encoded by metE.
- H2O + O-Succinyl-L-homoserine -> 2-Oxobutanoate + H+ + Ammonium + Succinate in the cytosol. O succinylhomoserine lyase  elimination   reversible (EC 4.2.99.9, 2.5.1.48), encoded by metI.

Genes: mccB, mccA, mtbP, metAA, metE, metI